585502.3 (emmamglass/ProbioticsAndWomensHealth): Streptomycin biosynthesis
Organism: Hallella bergensis DSM 17361
6 reactions and 10 genes.
The model file names no subsystems; reactions are grouped by the subsystem or pathway that their identifiers have in BiGG, VMH, KEGG or MetaCyc, so a group may be only a fragment of its pathway.
Gene identifiers with a prefix, such as pje:CRM71_09810, appear to be sequence matches in KEGG and can belong to other species.

- 6-O-phosphonato-alpha-D-glucopyranose → Inositol 3-phosphate in the cytosol. 1D-myo-inositol-3-phosphate lyase (isomerizing) (EC 5.5.1.4), encoded by pje:CRM71_09810.
- Glucose-1-phosphate + TTP ⇌ PPi + dTDPglucose in the cytosol. Dttp:Alpha-D-Glucose-1-Phosphate Thymidylyltransferase (EC 2.7.7.24), encoded by halr:EFA46_009355 or pdt:Prede_2042 or xyl:ET495_09035.
- dTDPglucose → H2O + dTDP-4-oxo-6-deoxy-D-glucose in the cytosol. Dtdp-Glucose 4,6-Dehydratase (EC 4.2.1.46), encoded by pdt:Prede_1662.
- dTDP-4-oxo-6-deoxy-D-glucose ⇌ dTDP-4-oxo-L-rhamnose in the cytosol. dTDP-4-dehydro-6-deoxy-D-glucose 3,5-epimerase (EC 5.1.3.13), encoded by pdt:Prede_2126.
- NADPH + H+ + dTDP-4-oxo-L-rhamnose ⇌ dTDP-rhamnose + NADP in the cytosol. Dtdp-4-Dehydrorhamnose Reductase (EC 1.1.1.133), encoded by pit:PIN17_A1691.
- ATP + D-Glucose ⇌ ADP + H+ + D-glucose-6-phosphate in the cytosol. Hexokinase (EC 2.7.1.1, 2.7.1.2), encoded by bcel:BcellWH2_01707 or pbj:VN24_04370 or pdt:Prede_2046.